CoA synthesis in Salmonella enterica subsp enterica serovar Montevideo str 531954
Subsystem of AGORA2 Salmonella enterica subsp enterica serovar Montevideo str 531954, a genome-scale metabolic model of Salmonella enterica subsp enterica serovar Montevideo str 531954, version 2.01. It holds 13 reactions and 12 genes.

- ATP + pantetheine <-> ADP + proton + Pantetheine 4-phosphate in the cytosol. ATP:Pantothenate 4-Phosphotransferase (EC 2.7.1.33), encoded by 745022.3.932_8.peg.
- ATP + proton + Pantetheine 4-phosphate -> Dephospho-CoA + Diphosphate in the cytosol. Phosphopantetheine Adenylyltransferase (Ec 2.7.7.3), encoded by 745022.3.540_15.peg.
- ATP + Dephospho-CoA -> ADP + Coenzyme A + proton in the cytosol. Dephospho Coenzyme A Kinase (EC 2.7.1.24), encoded by 745022.3.2936_12.peg.
- 2-Dehydropantoate <-> 3-methyl-2-oxobutanoate + formaldehyde in the cytosol. 2 dehydropantoate formaldehyde lyase 3 methyl 2 oxobutanoate forming, encoded by SEEM954_RS26645.
- 3-methyl-2-oxobutanoate + Water + 5,10-Methylenetetrahydrofolate -> 2-Dehydropantoate + 5,6,7,8-Tetrahydrofolate in the cytosol. 3-methyl-2-oxobutanoate hydroxymethyltransferase (EC 2.1.2.11), encoded by 745022.3.2981.peg.
- 2-Dehydropantoate + proton + Nicotinamide adenine dinucleotide phosphate - reduced -> Nicotinamide adenine dinucleotide phosphate + (R)-Pantoate in the cytosol. 2-dehydropantoate 2-reductase (EC 1.1.1.169), encoded by 745022.3.1474.peg or 745022.3.3741.peg.
- beta-alanine + ATP + (R)-Pantoate -> AMP + proton + (R)-Pantothenate + Diphosphate in the cytosol. pantothenate synthase (EC 6.3.2.1), encoded by 745022.3.2980.peg.
- ATP + (R)-Pantothenate -> D-4-Phosphopantothenate + ADP + proton in the cytosol. Pantothenate Kinase (EC 2.7.1.33), encoded by 745022.3.932_8.peg.
- D-4-Phosphopantothenate + ATP + L-cysteine -> N-((R)-4-Phosphopantothenoyl)-L-cysteine + AMP + proton + Diphosphate in the cytosol. Phosphopantothenate-Cysteine Ligase (EC 6.3.2.-, 6.3.2.5), encoded by SEEM954_RS24580.
- N-((R)-4-Phosphopantothenoyl)-L-cysteine + proton -> Carbon dioxide + Pantetheine 4-phosphate in the cytosol. Phosphopantothenoylcysteine Decarboxylase (EC 4.1.1.36), encoded by 745022.3.545.peg.
- D-4-Phosphopantothenate + CTP + L-cysteine -> N-((R)-4-Phosphopantothenoyl)-L-cysteine + CMP + proton + Diphosphate in the cytosol. (R)-4-Phosphopantothenate:L-Cysteine Ligase Ec:6.3.2.5, encoded by 745022.3.545.peg.
- apoprotein + Coenzyme A -> acyl carrier protein + proton + adenosine 3,5-bismonophosphate(4-) in the cytosol. acyl-carrier protein synthase (EC 2.7.8.7), encoded by SEEM954_RS39815.
- acyl carrier protein + Water -> apoprotein + proton + Pantetheine 4-phosphate in the cytosol. [acyl-carrier-protein] phosphodiesterase (EC 3.1.4.14), encoded by SEEM954_RS28870.